Citric Acid Cycle in Pseudomonas monteilii USDA ARS USMARC 56711
Subsystem of EMBL GEMs Pseudomonas monteilii USDA ARS USMARC 56711, a genome-scale metabolic model of Pseudomonas monteilii USDA ARS USMARC 56711. It holds 11 reactions and 18 genes.
The model file names no subsystems; reactions are grouped by the subsystem or pathway that their identifiers have in BiGG, VMH, KEGG or MetaCyc, so a group may be only a fragment of its pathway.

1. Oxoglutarate dehydrogenase (dihydrolipoamide S-succinyltransferase), EC 2.3.1.61
   CoA + S Succinyldihydrolipoamide → Succinyl-CoA + Dihydrolipoamide  (cytosol)
   Genes: WP_060394213.1

2. Succinyl-CoA synthetase (ADP-forming), EC 6.2.1.5
   ATP + CoA + Succinate ⇌ ADP + Phosphate + Succinyl-CoA  (cytosol)
   Genes: WP_060394210.1 and WP_060394211.1

3. Fumarase, EC 4.2.1.2
   Fumarate + H2O ⇌ L-Malate  (cytosol)
   Genes: WP_060392720.1 or WP_060394652.1 or WP_060394849.1

4. Malate dehydrogenase (ubiquinone 8 as acceptor)
   L-Malate + Ubiquinone-8 → Oxaloacetate + Ubiquinol-8  (cytosol)
   Genes: WP_060392073.1 or WP_060392593.1

5. Citrate synthase, EC 2.3.3.3
   Acetyl-CoA + H2O + Oxaloacetate → Citrate + CoA + H+  (cytosol)
   Genes: WP_060394219.1

6. Aconitase, EC 4.2.1.3
   Citrate ⇌ Isocitrate  (cytosol)
   Genes: WP_060393133.1 or WP_060394250.1

7. Aconitase (half-reaction B, Isocitrate hydro-lyase), EC 4.2.1.3
   Cis-Aconitate + H2O ⇌ Isocitrate  (cytosol)
   Genes: WP_060393133.1 or WP_060394250.1

8. Isocitrate dehydrogenase (NADP), EC 1.1.1.42
   Isocitrate + NADP+ ⇌ 2-Oxoglutarate + CO2 + NADPH  (cytosol)
   Genes: WP_060393951.1

9. 2-Oxogluterate dehydrogenase, EC 2.3.1.61
   2-Oxoglutarate + CoA + NAD+ → CO2 + NADH + Succinyl-CoA  (cytosol)
   Genes: WP_060394212.1 and WP_060394213.1 and WP_060394214.1

10. Aconitase (half-reaction A, Citrate hydro-lyase), EC 4.2.1.3
   Citrate ⇌ Cis-Aconitate + H2O  (cytosol)
   Genes: WP_060393133.1 or WP_060394250.1

11. Succinate dehydrogenase, EC 1.3.5.1
   FADH2 + Fumarate → FAD + Succinate  (cytosol)
   Genes: WP_060394215.1 and WP_060394216.1 and WP_060394217.1 and WP_085987431.1